Ubiquinone and other terpenoid-quinone biosynthesis in Bacillus mycoides VDM019
Subsystem of AGORA2 Bacillus mycoides VDM019, a genome-scale metabolic model of Bacillus mycoides VDM019, version 2.01. It holds 26 reactions and 18 genes.

reaction | equation | compartment | EC | gene rule | PMID
CHRPL: Chorismate pyruvate lyase | chorismate -> 4-hydroxybenzoate + Pyruvate | cytosol | 4.1.3.40 | - | -
HBZOPT: Hydroxybenzoate octaprenyltransferase | 4-hydroxybenzoate + all-trans-Octaprenyl diphosphate -> 3-Octaprenyl-4-hydroxybenzoate + Diphosphate | cytosol | 2.5.1.39 | - | -
OPHBDC: Octaprenyl-hydroxybenzoate decarboxylase | 3-Octaprenyl-4-hydroxybenzoate + proton -> 2-Octaprenylphenol + Carbon dioxide | cytosol | 4.1.1.- | - | -
OPHHX3: 2-Octaprenylphenol hydroxylase (anaerobic) | 2-Octaprenylphenol + 2 ATP + 3 Water + Nicotinamide adenine dinucleotide -> 2-Octaprenyl-6-hydroxyphenol + 2 ADP + 3 proton + Nicotinamide adenine dinucleotide - reduced + 2 hydrogenphosphate | cytosol | - | - | -
OHPHM: 2-octaprenyl-6-hydroxyphenol methylase | 2-Octaprenyl-6-hydroxyphenol + S-Adenosyl-L-methionine -> 2-Octaprenyl-6-methoxyphenol + S-Adenosyl-L-homocysteine + proton | cytosol | 2.1.1.222, 2.1.1.64 | IKK_RS05255 or WP_002186420.1 | -
OMPHHX3: 2-octaprenyl-6-methoxyphenol hydroxylase (anaerobic) | 2-Octaprenyl-6-methoxyphenol + 2 ATP + 3 Water + Nicotinamide adenine dinucleotide -> 2-Octaprenyl-6-methoxy-1,4-benzoquinol + 2 ADP + 3 proton + Nicotinamide adenine dinucleotide - reduced + 2 hydrogenphosphate | cytosol | 1.14.13.- | - | -
OMBZLM: 2-Octaprenyl-6-methoxy-benzoquinol methylase | 2-Octaprenyl-6-methoxy-1,4-benzoquinol + S-Adenosyl-L-methionine -> 2-Octaprenyl-3-methyl-6-methoxy- 1,4-benzoquinol + S-Adenosyl-L-homocysteine + proton | cytosol | 2.1.1.201 | - | -
OMMBLHX3: 2-Octaprenyl-3-methyl-6-methoxy-1,4-benzoquinol hydroxylase (anaerobic) | 2-Octaprenyl-3-methyl-6-methoxy- 1,4-benzoquinol + 2 ATP + 3 Water + Nicotinamide adenine dinucleotide -> 2-Octaprenyl-3-methyl-5-hydroxy-6-methoxy-1,4-benzoquinol + 2 ADP + 3 proton + Nicotinamide adenine dinucleotide - reduced + 2 hydrogenphosphate | cytosol | 1.14.13.- | - | -
DMQMT: 3-Dimethylubiquinonol 3-methyltransferase | 2-Octaprenyl-3-methyl-5-hydroxy-6-methoxy-1,4-benzoquinol + S-Adenosyl-L-methionine -> S-Adenosyl-L-homocysteine + proton + Ubiquinol-8 | cytosol | 2.1.1.64 | - | -
AMMQT72: S-adenosylmethione,2-demthylmenaquinone methyltransferase (menaquinone 7) | S-Adenosyl-L-homocysteine + Menaquinol 7 + Nicotinamide adenine dinucleotide phosphate -> 2-Demethylmenaquinone 7 + S-Adenosyl-L-methionine + Nicotinamide adenine dinucleotide phosphate - reduced | cytosol | - | - | -
DHNAOT7: 1,4-dihydroxy-2-naphthoate polyprenyltransferase | 2-Demethylmenaquinone 7 + Carbon dioxide + Nicotinamide adenine dinucleotide - reduced + Diphosphate -> 1,4-Dihydroxy-2-naphthoate + all-trans-Heptaprenyl diphosphate + Nicotinamide adenine dinucleotide | cytosol | 2.5.1.74 | - | -
DHNAOPT: 1,4-dihydroxy-2-naphthoate octaprenyltransferase (EC 2.5.1.74) | 1,4-Dihydroxy-2-naphthoate + Phytyl diphosphate <-> Carbon dioxide + Demethylphylloquinone + proton + Diphosphate | cytosol | 2.5.1.74 | WP_002129656.1 | -
PHYQS: 2-heptaprenyl-1,4-naphthoquinone methyltransferase (EC 2.1.1.163) | S-Adenosyl-L-methionine + Demethylphylloquinone <-> S-Adenosyl-L-homocysteine + proton + phylloquinone | cytosol | 2.1.1.- | (IKK_RS15325 or IKK_RS15330 or IKK_RS02420) or (WP_002186420.1 or IKK_RS05255) | -
DHNAOT: 1,4-dihydroxy-2-naphthoate octaprenyltransferase | 1,4-Dihydroxy-2-naphthoate + all-trans-Octaprenyl diphosphate -> 2-Demethylmenaquinone 8 + Carbon dioxide + proton + Diphosphate | cytosol | - | 1053246.3.4769.peg | -
AMMQT8: S-adenosylmethione:2-demthylmenaquinone methyltransferase (menaquinone 8) | 2-Demethylmenaquinone 8 + S-Adenosyl-L-methionine -> S-Adenosyl-L-homocysteine + proton + Menaquinone 8 | cytosol | - | IKK_RS15325 or IKK_RS02420 or IKK_RS15330 | -
DHNAOT4: 1,4-dihydroxy-2-naphthoate octaprenyltransferase | 1,4-Dihydroxy-2-naphthoate + proton + all-trans-Octaprenyl diphosphate -> 2-Demethylmenaquinol 8 + Carbon dioxide + Diphosphate | cytosol | 2.5.1.74 | WP_002129656.1 | -
AMMQLT8: S-adenosylmethione:2-demthylmenaquinole methyltransferase (menaquinone 8) | 2-Demethylmenaquinol 8 + S-Adenosyl-L-methionine -> S-Adenosyl-L-homocysteine + proton + Menaquinol 8 | cytosol | 2.1.1.163 | - | -
2S6HCC: 2 succinyl 6 hydroxy 2 4 cyclohexadiene 1 carboxylate synthase | 2-Oxoglutarate + proton + Isochorismate <-> 2-Succinyl-6-hydroxy-2,4-cyclohexadiene-1-carboxylate + Carbon dioxide + Pyruvate | cytosol | 4.2.99.20, 2.2.1.9 | - | -
SUCBZS: O-succinylbenzoate-CoA synthase | 2-Succinyl-6-hydroxy-2,4-cyclohexadiene-1-carboxylate -> Water + o-Succinylbenzoate | cytosol | 4.2.1.- | 1053246.3.4762.peg | -
SUCBZL: o-succinylbenzoate-CoA ligase | ATP + Coenzyme A + o-Succinylbenzoate -> AMP + Diphosphate + O-Succinylbenzoyl-CoA | cytosol | 6.2.1.26 | 1053246.3.4763.peg | -
DHNAS: 1,4-dihydroxy-2-naphthoyl-CoA synthase | proton + O-Succinylbenzoyl-CoA -> 1,4-Dihydroxy-2-naphthoyl-CoA + Water | cytosol | - | IKK_RS22920 or (IKK_RS11285 or WP_016127008.1) | -
NCOAH: 1,4-dihydroxy-2-naphthoyl-CoA hydrolase | 1,4-Dihydroxy-2-naphthoyl-CoA + Water -> Coenzyme A + 1,4-Dihydroxy-2-naphthoate + proton | cytosol | - | 1053246.3.5483.peg | -
NPHS: naphthoate synthase | O-Succinylbenzoyl-CoA -> Coenzyme A + 1,4-Dihydroxy-2-naphthoate | cytosol | 4.1.3.36 | 1053246.3.4765.peg | -
ICHORS: isochorismate synthase | chorismate <-> Isochorismate | cytosol | 5.4.99.6 | 1053246.3.2104.peg or 1053246.3.4768.peg | -
SEPHCHS: 2-succinyl-5-enolpyruvyl-6-hydroxy-3-cyclohexene-1-carboxylic-acid synthase | 2-Oxoglutarate + proton + Isochorismate -> 2-Succinyl-5-enolpyruvyl-6-hydroxy-3-cyclohexene-1-carboxylate + Carbon dioxide | cytosol | 2.2.1.9 | 1053246.3.4767.peg | -
SHCHCS3: 2-succinyl-6-hydroxy-2,4-cyclohexadiene-1-carboxylate synthase | 2-Succinyl-5-enolpyruvyl-6-hydroxy-3-cyclohexene-1-carboxylate -> 2-Succinyl-6-hydroxy-2,4-cyclohexadiene-1-carboxylate + Pyruvate | cytosol | 4.2.99.20 | 1053246.3.4766.peg | -